One subsystem of 1950268.0 (lanl/friendlyNets), a genome-scale metabolic model of Caryophanales bacterium UBA3789: 3 reactions.
The model file names no subsystems; reactions are grouped by the subsystem or pathway that their identifiers have in BiGG, VMH, KEGG or MetaCyc, so a group may be only a fragment of its pathway.

1. RXN-9277, EC 1.14.13.-
   NADPH + O2 + H+ + 3-Octaprenyl-4-hydroxybenzoate → 3,4-dihydroxy-5-all-trans-octaprenylbenzoate + H2O + NADP  (cytosol)

2. 3-octaprenyl-4,5-dihydroxybenzoate methyltransferase, EC 2.1.1.114
   S-Adenosyl-L-methionine + 3,4-dihydroxy-5-all-trans-octaprenylbenzoate → S-Adenosyl-homocysteine + H+ + 3-(3,7,11,15,19,23-octamethyltetracosa-2,6,10,14,18,22-hexaenyl) -4-hydroxy-5-methoxy-benzoic acid  (cytosol)

3. RXN-9283, EC 4.1.1.-
   3-(3,7,11,15,19,23-octamethyltetracosa-2,6,10,14,18,22-hexaenyl) -4-hydroxy-5-methoxy-benzoic acid + H+ → CO2 + 2-Octaprenyl-6-methoxyphenol  (cytosol)

Subsystem: ubiquinol-8 biosynthesis (eukaryotic)